A KEGG organism pathway
Organism: Streptococcus parasanguinis FW213 (Prokaryotes > Bacteria > Bacilli > Streptococcus)
The steps and any description are KEGG's general ones. This genome's genes are matched to them by orthology.

Interactions and regulation (reference wiring, genes placed by orthology):
ptsI activates pstH by phosphorylation.
pstH activates scrA, treB, the complex of lacE + lacF2, the complex of celB/Spaf_0651 [celB] + celA + celC, the complex of manN/Spaf_0048 [manZ] + manM/Spaf_0047 [manY]/Spaf_0311 [manY] + manL/Spaf_0050 [manXa], Spaf_0309 [agaF] and the complex of gatB + gatC + gatA by phosphorylation.
The complex of manN/Spaf_0048 [manZ] + manM/Spaf_0047 [manY]/Spaf_0311 [manY] + manL/Spaf_0050 [manXa] is linked to D-Mannose 6-phosphate (relation type not given).
scrA is linked to Sucrose 6-phosphate (relation type not given).
Spaf_0309 [agaF] is linked to D-Galactosamine 6-phosphate (relation type not given).
Spaf_0309 [agaF] is linked to N-Acetyl-D-galactosamine 6-phosphate (relation type not given).
treB is linked to alpha,alpha'-Trehalose 6-phosphate (relation type not given).
The complex of lacE + lacF2 is linked to Lactose 6'-phosphate (relation type not given).
The complex of gatB + gatC + gatA is linked to D-Galactose 6-phosphate (relation type not given).
The complex of celB/Spaf_0651 [celB] + celA + celC is linked to N,N'-Diacetylchitobiose 6'-phosphate/6-Phospho-beta-D-glucosyl-(1,4)-D-glucose (relation type not given).
pstH activates fruA by phosphorylation.
D-Mannose is linked to the complex of manN/Spaf_0048 [manZ] + manM/Spaf_0047 [manY]/Spaf_0311 [manY] + manL/Spaf_0050 [manXa] (relation type not given).
fruK is linked to beta-D-Fructose 1,6-bisphosphate (relation type not given).
Sucrose is linked to scrA (relation type not given).
N-Acetyl-D-galactosamine is linked to Spaf_0309 [agaF] (relation type not given).
D-Galactosamine is linked to Spaf_0309 [agaF] (relation type not given).
alpha,alpha-Trehalose is linked to treB (relation type not given).
Lactose is linked to the complex of lacE + lacF2 (relation type not given).
D-Galactose is linked to the complex of gatB + gatC + gatA (relation type not given).
Cellobiose/Chitobiose is linked to the complex of celB/Spaf_0651 [celB] + celA + celC (relation type not given).

Genes:
ptsI (Spaf_0734): Phosphoenolpyruvate-protein phosphotransferase [K08483; EC 2.7.3.9]
pstH (Spaf_0733): phosphoenolpyruvate:sugar phosphotransferase system HPr [K02784]
ptsG (Spaf_1615): PTS system, IIBC component [K20108; EC 2.7.1.208]
scrA (Spaf_1682): phosphotransferase system IIC component [K02810; EC 2.7.1.211]
treB (Spaf_1559): pts system, trehalose-specific IIBC component [K02819; EC 2.7.1.201]
lacF2 (Spaf_1253): cellobiose-specific PTS system IIA component [K02786; EC 2.7.1.207]
lacE (Spaf_1252): Phosphotransferase system lactose-specific component IIBC [K02788; EC 2.7.1.207]
celC (Spaf_0354): putative PTS system, enzyme III [K02759; EC 2.7.1.196, 2.7.1.205]
celA (Spaf_0355): Phosphotransferase system (PTS), cellobiose-specific IIB component [K02760; EC 2.7.1.196, 2.7.1.205]
celB (Spaf_0356): PTS lactose/cellobiose IIC component [K02761]
Spaf_0651: cellobiose PTS system component IIC [K02761]
Spaf_0050: PTS system, IIA component [K02793; EC 2.7.1.191]
manL (Spaf_0169): PTS system mannose-specific EIIAB component [K02794; EC 2.7.1.191]
Spaf_0047: PTS system, IIC component [K02795]
manM (Spaf_0168): Phosphotransferase system, mannose-specific EIIC [K02795]
Spaf_0311: PTS system, mannose-specific IIC component [K02795]
Spaf_0048: Phosphotransferase system sugar-specific EIID component [K02796]
manN (Spaf_0167): Phosphotransferase system, mannose-specific EIID [K02796]
Spaf_0309: PTS system, sugar-specific enzyme IIA component [K02744; EC 2.7.1.-]
gatA (Spaf_1261): PTS system enzyme IIBC component [K20112; EC 2.7.1.204]
gatB (Spaf_1260): PTS system IIB component [K20113; EC 2.7.1.204]
gatC (Spaf_1259): PTS system, IIC component [K20114]
fruA (Spaf_1158): Phosphotransferase system, fructose-specific IIC component [K02770; EC 2.7.1.202]
fruK (Spaf_1160): 1-phosphofructokinase, putative [K00882; EC 2.7.1.56]

Name of this pathway: Phosphotransferase system (PTS) - Streptococcus parasanguinis FW213
KEGG pathway scf02060
Class: Environmental Information Processing > Membrane transport
